EMBL GEMs Bifidobacterium gallicum DSM 20093 LMG 11596: Transport, Outer Membrane
Organism: Bifidobacterium gallicum DSM 20093 LMG 11596
3 reactions and 1 gene.
The model file names no subsystems; reactions are grouped by the subsystem or pathway that their identifiers have in BiGG, VMH, KEGG or MetaCyc, so a group may be only a fragment of its pathway.

1. Fe-enterobactin transport via ton system (extracellular) (FEENTERtonex)
   Fe-enterobactin [extracellular space] + H+ [periplasm] => H+ [cytosol] + Fe-enterobactin [periplasm]

2. 4-hydroxyphenylacetate transport via diffusion (extracellular to periplasm) (HPAtex)
   4-Hydroxyphenylacetate [extracellular space] <=> 4-Hydroxyphenylacetate [periplasm]
   Genes: WP_006294530.1

3. Salmochelin S4 Fe III transport via ton system extracellular (SALCHS4FEtonex)
   H+ [periplasm] + Salmochelin-S4-Fe-III [extracellular space] => H+ [cytosol] + Salmochelin-S4-Fe-III [periplasm]